Ec_iJR904 (demilappa/WorkshopTest1): Transport, Extracellular
Organism: Escherichia coli str. K-12 substr. MG1655
163 reactions and 178 genes.

1. S-Propane-1,2-diol facilitated transport (12PPDt)
   (S)-Propane-1,2-diol [extracellular] <-> (S)-Propane-1,2-diol [cytoplasm]
   Evidence: PMID 2644239

2. 4-aminobutyrate transport in via proton symport (ABUTt2)
   4-Aminobutanoate [extracellular] + H+ [extracellular] -> 4-Aminobutanoate [cytoplasm] + H+ [cytoplasm]
   Genes: gabP

3. acetaldehyde reversible transport (ACALDt)
   Acetaldehyde [extracellular] <-> Acetaldehyde [cytoplasm]

4. N-Acetyl-D-glucosamine transport via PEP:Pyr PTS (ACGApts)
   N-Acetyl-D-glucosamine [extracellular] + Phosphoenolpyruvate [cytoplasm] -> N-Acetyl-D-glucosamine 6-phosphate [cytoplasm] + Pyruvate [cytoplasm]
   Genes: (ptsH and crr and ptsI and ptsG) or (ptsH and ptsI and nagE)

5. pyruvate reversible transport via proton symport (PYRt2r)
   H+ [extracellular] + Pyruvate [extracellular] <-> H+ [cytoplasm] + Pyruvate [cytoplasm]

6. N-acetyl-D-mannosamine transport via PTS (ACMANApts)
   N-Acetyl-D-mannosamine [extracellular] + Phosphoenolpyruvate [cytoplasm] -> N-Acetyl-D-mannosamine 6-phosphate [cytoplasm] + Pyruvate [cytoplasm]
   Genes: ptsH and ptsI and manY and manX and manZ
   Evidence: PMID 9864311

7. N-acetylneuraminate proton symport (ACNAMt2)
   N-Acetylneuraminate [extracellular] + H+ [extracellular] -> N-Acetylneuraminate [cytoplasm] + H+ [cytoplasm]
   Genes: nanT

8. acetate reversible transport via proton symport (ACt2r)
   Acetate [extracellular] + H+ [extracellular] <-> Acetate [cytoplasm] + H+ [cytoplasm]

9. adenine transport via proton symport (reversible) (ADEt2r)
   Adenine [extracellular] + H+ [extracellular] <-> Adenine [cytoplasm] + H+ [cytoplasm]
   Genes: xanP

10. adenosine transport in via proton symport (ADNt2)
   Adenosine [extracellular] + H+ [extracellular] -> Adenosine [cytoplasm] + H+ [cytoplasm]
   Genes: nupG or nupC

11. adenosine transport in via proton symport, reversible (ADNt2r)
   Adenosine [extracellular] + H+ [extracellular] <-> Adenosine [cytoplasm] + H+ [cytoplasm]
   Genes: xapB
   Evidence: PMID 11466294

12. 2-oxoglutarate reversible transport via symport (AKGt2r)
   2-Oxoglutarate [extracellular] + H+ [extracellular] <-> 2-Oxoglutarate [cytoplasm] + H+ [cytoplasm]
   Genes: kgtP

13. L-alanine transport via ABC system (ALAabc)
   L-Alanine [extracellular] + ATP [cytoplasm] + H2O [cytoplasm] -> ADP [cytoplasm] + L-Alanine [cytoplasm] + H+ [cytoplasm] + Phosphate [cytoplasm]
   Genes: livG and livH and livF and livJ and livM
   Evidence: PMID 4583203

14. L-arabinose transport via ABC system (ARBabc), EC 3.6.3.17
   L-Arabinose [extracellular] + ATP [cytoplasm] + H2O [cytoplasm] -> ADP [cytoplasm] + L-Arabinose [cytoplasm] + H+ [cytoplasm] + Phosphate [cytoplasm]
   Genes: araG and araH and araH and araF

15. L-arabinose transport via proton symport (ARBt2r)
   L-Arabinose [extracellular] + H+ [extracellular] <-> L-Arabinose [cytoplasm] + H+ [cytoplasm]
   Genes: araE

16. L-arginine transport via ABC system (ARGabc), EC 3.6.3.21
   L-Arginine [extracellular] + ATP [cytoplasm] + H2O [cytoplasm] -> ADP [cytoplasm] + L-Arginine [cytoplasm] + H+ [cytoplasm] + Phosphate [cytoplasm]
   Genes: (argT and hisM and hisQ and hisP) or (artJ and artM and artP and artQ)

17. L-asparagine transport via ABC system (ASNabc)
   L-Asparagine [extracellular] + ATP [cytoplasm] + H2O [cytoplasm] -> ADP [cytoplasm] + L-Asparagine [cytoplasm] + H+ [cytoplasm] + Phosphate [cytoplasm]

18. L-asparagine reversible transport via proton symport (ASNt2r)
   L-Asparagine [extracellular] + H+ [extracellular] <-> L-Asparagine [cytoplasm] + H+ [cytoplasm]

19. L-aspartate transport via ABC system (ASPabc), EC 3.6.3.21
   L-Aspartate [extracellular] + ATP [cytoplasm] + H2O [cytoplasm] -> ADP [cytoplasm] + L-Aspartate [cytoplasm] + H+ [cytoplasm] + Phosphate [cytoplasm]
   Genes: gltK and gltJ and gltI and gltL

20. L-aspartate transport in via proton symport (ASPt2)
   L-Aspartate [extracellular] + H+ [extracellular] -> L-Aspartate [cytoplasm] + H+ [cytoplasm]
   Genes: gltP

21. Aspartate transport via proton symport (2 H) (ASPt2_2)
   L-Aspartate [extracellular] + 2 H+ [extracellular] -> L-Aspartate [cytoplasm] + 2 H+ [cytoplasm]
   Genes: dctA
   Evidence: PMID 11803016

22. L-asparate transport via proton symport (3 H) (ASPt2_3)
   L-Aspartate [extracellular] + 3 H+ [extracellular] -> L-Aspartate [cytoplasm] + 3 H+ [cytoplasm]
   Genes: dcuB or dcuA
   Evidence: PMID 11803016

23. Lysine/Cadaverine antiporter (CADVt)
   1,5-Diaminopentane [cytoplasm] + H+ [extracellular] + L-Lysine [extracellular] -> 1,5-Diaminopentane [extracellular] + H+ [cytoplasm] + L-Lysine [cytoplasm]
   Genes: cadB
   Note: JLR- Depletion of proton gradient is not for sure

24. L-lysine reversible transport via proton symport (LYSt2r)
   H+ [extracellular] + L-Lysine [extracellular] <-> H+ [cytoplasm] + L-Lysine [cytoplasm]
   Genes: lysP

25. Cob(1)alamin transport via ABC system (CBL1abc), EC 3.6.3.33
   ATP [cytoplasm] + Cob(I)alamin [extracellular] + H2O [cytoplasm] -> ADP [cytoplasm] + Cob(I)alamin [cytoplasm] + H+ [cytoplasm] + Phosphate [cytoplasm]
   Genes: btuD and btuF and btuB and btuC
   Evidence: PMID 11790740

26. choline transport via proton symport, reversible (CHLt2r)
   Choline [extracellular] + H+ [extracellular] <-> Choline [cytoplasm] + H+ [cytoplasm]
   Genes: betT or yeaV
   Evidence: PMID 1956285

27. CO2 transporter via diffusion (CO2t)
   CO2 [extracellular] <-> CO2 [cytoplasm]
   Note: tv renamed from CO2TPr to CO2t NCD

28. Carnitine/butyrobetaine antiporter (CRNt7)
   L-Carnitine [extracellular] + gamma-butyrobetaine [cytoplasm] -> L-Carnitine [cytoplasm] + gamma-butyrobetaine [extracellular]
   Genes: caiT
   Evidence: PMID 12163501

29. cytosine transport in via proton symport (CSNt2)
   Cytosine [extracellular] + H+ [extracellular] -> Cytosine [cytoplasm] + H+ [cytoplasm]
   Genes: codB

30. L-cysteine transport via ABC system (CYSabc), EC 3.6.3.21
   ATP [cytoplasm] + L-Cysteine [extracellular] + H2O [cytoplasm] -> ADP [cytoplasm] + L-Cysteine [cytoplasm] + H+ [cytoplasm] + Phosphate [cytoplasm]

31. cytidine transport in via proton symport (CYTDt2)
   Cytidine [extracellular] + H+ [extracellular] -> Cytidine [cytoplasm] + H+ [cytoplasm]
   Genes: nupG or nupC

32. cytidine transport in via proton symport, reversible (CYTDt2r)
   Cytidine [extracellular] + H+ [extracellular] <-> Cytidine [cytoplasm] + H+ [cytoplasm]
   Genes: xapB
   Evidence: PMID 11466294

33. deoxyadenosine transport in via proton symport (DADNt2)
   Deoxyadenosine [extracellular] + H+ [extracellular] -> Deoxyadenosine [cytoplasm] + H+ [cytoplasm]
   Genes: nupG or nupC

34. D-alanine transport via proton symport (DALAt2r)
   D-Alanine [extracellular] + H+ [extracellular] <-> D-Alanine [cytoplasm] + H+ [cytoplasm]
   Genes: cycA

35. M-diaminopimelic acid ABC transport (DAPabc)
   meso-2,6-Diaminoheptanedioate [extracellular] + ATP [cytoplasm] + H2O [cytoplasm] -> meso-2,6-Diaminoheptanedioate [cytoplasm] + ADP [cytoplasm] + H+ [cytoplasm] + Phosphate [cytoplasm]

36. deoxycytidine transport in via proton symport (DCYTt2)
   Deoxycytidine [extracellular] + H+ [extracellular] -> Deoxycytidine [cytoplasm] + H+ [cytoplasm]
   Genes: nupG or nupC

37. 2-dehydro-3-deoxy-D-gluconate transport via proton symport, reversible (DDGLCNt2r)
   2-Dehydro-3-deoxy-D-gluconate [extracellular] + H+ [extracellular] <-> 2-Dehydro-3-deoxy-D-gluconate [cytoplasm] + H+ [cytoplasm]
   Genes: kdgT

38. deoxyguanosine transport in via proton symport (DGSNt2)
   Deoxyguanosine [extracellular] + H+ [extracellular] -> Deoxyguanosine [cytoplasm] + H+ [cytoplasm]
   Genes: nupG

39. Dihydroxyacetone transport via facilitated diffusion (DHAt)
   Dihydroxyacetone [extracellular] <-> Dihydroxyacetone [cytoplasm]

40. deoxyinosine transport in via proton symport (DINSt2)
   Deoxyinosine [extracellular] + H+ [extracellular] -> Deoxyinosine [cytoplasm] + H+ [cytoplasm]
   Genes: nupG

41. D-serine transport via proton symport (DSERt2r)
   H+ [extracellular] + D-Serine [extracellular] <-> H+ [cytoplasm] + D-Serine [cytoplasm]
   Genes: cycA

42. deoxyuridine transport in via proton symport (DURIt2)
   Deoxyuridine [extracellular] + H+ [extracellular] -> Deoxyuridine [cytoplasm] + H+ [cytoplasm]
   Genes: nupG or nupC

43. D-lactate transport via proton symport (D-LACt2)
   H+ [extracellular] + D-Lactate [extracellular] <-> H+ [cytoplasm] + D-Lactate [cytoplasm]
   Genes: glcA or lldP
   Evidence: PMID 11785976

44. ethanol reversible transport via proton symport (ETOHt2r)
   Ethanol [extracellular] + H+ [extracellular] <-> Ethanol [cytoplasm] + H+ [cytoplasm]

45. iron (II) transport via ABC system (FE2abc)
   ATP [cytoplasm] + Fe2+ [extracellular] + H2O [cytoplasm] -> ADP [cytoplasm] + Fe2+ [cytoplasm] + H+ [cytoplasm] + Phosphate [cytoplasm]
   Genes: feoB
   Evidence: PMID 8407793

46. formate transport via diffusion (FORt)
   Formate [extracellular] <-> Formate [cytoplasm]
   Genes: focB or focA
   Note: tv renamed from FORTR to FORt NCD

47. D-fructose transport via PEP:Pyr PTS (FRUpts)
   D-Fructose [extracellular] + Phosphoenolpyruvate [cytoplasm] -> D-Fructose 1-phosphate [cytoplasm] + Pyruvate [cytoplasm]
   Genes: ptsH and ptsI and fruA and fruB

48. Fructose transport via PEP:Pyr PTS (f6p generating) (FRUpts2)
   D-Fructose [extracellular] + Phosphoenolpyruvate [cytoplasm] -> D-Fructose 6-phosphate [cytoplasm] + Pyruvate [cytoplasm]
   Genes: ptsH and ptsI and manY and manZ and manX

49. Fucose 1-phosphate transport via phosphate antiport (FUCPt6_2)
   L-Fucose 1-phosphate [extracellular] + 2 Phosphate [cytoplasm] -> L-Fucose 1-phosphate [cytoplasm] + 2 Phosphate [extracellular]
   Genes: uhpT

50. L-fucose transport via proton symport (FUCt)
   L-Fucose [extracellular] + H+ [extracellular] <-> L-Fucose [cytoplasm] + H+ [cytoplasm]
   Genes: fucP

51. Fumarate transport via proton symport (2 H) (FUMt2_2)
   Fumarate [extracellular] + 2 H+ [extracellular] -> Fumarate [cytoplasm] + 2 H+ [cytoplasm]
   Genes: dctA
   Evidence: PMID 11803016

52. succinate:fumarate antiporter (SUCFUMt)
   Fumarate [extracellular] + Succinate [cytoplasm] <-> Fumarate [cytoplasm] + Succinate [extracellular]
   Genes: dcuA or dcuC or dcuB
   Evidence: PMID 11803016, 8955408

53. succinate transport via proton symport (2 H) (SUCCt2_2)
   2 H+ [extracellular] + Succinate [extracellular] -> 2 H+ [cytoplasm] + Succinate [cytoplasm]
   Genes: dctA
   Evidence: PMID 11803016

54. Citrate transport via succinate antiport (CITt7)
   Citrate [extracellular] + Succinate [cytoplasm] -> Citrate [cytoplasm] + Succinate [extracellular]
   Genes: citT
   Evidence: PMID 9696764

55. Succintate transport via proton symport (3 H) (SUCCt2_3)
   3 H+ [extracellular] + Succinate [extracellular] -> 3 H+ [cytoplasm] + Succinate [cytoplasm]
   Genes: dcuB or dcuA
   Evidence: PMID 11803016

56. Succinate efflux via proton symport (SUCCt2b)
   H+ [cytoplasm] + Succinate [cytoplasm] -> H+ [extracellular] + Succinate [extracellular]
   Genes: dcuC
   Evidence: PMID 11803016

57. Fumarate transport via proton symport (3 H) (FUMt2_3)
   Fumarate [extracellular] + 3 H+ [extracellular] -> Fumarate [cytoplasm] + 3 H+ [cytoplasm]
   Genes: dcuB or dcuC or dcuA
   Evidence: PMID 11803016, 8955408

58. Glucose-6-phosphate transport via phosphate antiport (G6Pt6_2)
   D-Glucose 6-phosphate [extracellular] + 2 Phosphate [cytoplasm] -> D-Glucose 6-phosphate [cytoplasm] + 2 Phosphate [extracellular]
   Genes: uhpT

59. D-galactonate transport via proton symport, reversible (GALCTNt2r)
   D-Galactonate [extracellular] + H+ [extracellular] <-> D-Galactonate [cytoplasm] + H+ [cytoplasm]
   Genes: dgoT

60. Galactitol transport via PEP:Pyr PTS (GALTpts)
   Galactitol [extracellular] + Phosphoenolpyruvate [cytoplasm] -> Galactitol 1-phosphate [cytoplasm] + Pyruvate [cytoplasm]
   Genes: ptsH and gatC and gatA and ptsI and gatB

61. D-galacturonate transport via proton symport, reversible (GALURt2r)
   D-Galacturonate [extracellular] + H+ [extracellular] <-> D-Galacturonate [cytoplasm] + H+ [cytoplasm]
   Genes: exuT

62. D-galactose transport via ABC system (GALabc), EC 3.6.3.17
   ATP [cytoplasm] + D-Galactose [extracellular] + H2O [cytoplasm] -> ADP [cytoplasm] + D-Galactose [cytoplasm] + H+ [cytoplasm] + Phosphate [cytoplasm]
   Genes: mglC and mglB and mglA

63. D-galactose transport in via proton symport (GALt2)
   D-Galactose [extracellular] + H+ [extracellular] -> D-Galactose [cytoplasm] + H+ [cytoplasm]
   Genes: galP

64. D-glucosamine transport via PEP:Pyr PTS (GAMpts)
   D-Glucosamine [extracellular] + Phosphoenolpyruvate [cytoplasm] -> D-Glucosamine 6-phosphate [cytoplasm] + Pyruvate [cytoplasm]
   Genes: ptsH and ptsI and manY and manX and manZ

65. D-gluconate transport via proton symport, reversible (GLCNt2r)
   D-Gluconate [extracellular] + H+ [extracellular] <-> D-Gluconate [cytoplasm] + H+ [cytoplasm]
   Genes: idnT or gntT or gntP
   Evidence: PMID 9658018

66. D-glucuronate transport via proton symport, reversible (GLCURt2r)
   D-Glucuronate [extracellular] + H+ [extracellular] <-> D-Glucuronate [cytoplasm] + H+ [cytoplasm]
   Genes: kdgT or exuT

67. D-glucose transport via PEP:Pyr PTS (GLCpts)
   D-Glucose [extracellular] + Phosphoenolpyruvate [cytoplasm] -> D-Glucose 6-phosphate [cytoplasm] + Pyruvate [cytoplasm]
   Genes: (ptsH and crr and ptsI and ptsG) or (ptsH and ptsI and manY and manX and manZ) or (malX and ptsH and crr and ptsI)

68. D-glucose transport in via proton symport (GLCt2)
   D-Glucose [extracellular] + H+ [extracellular] -> D-Glucose [cytoplasm] + H+ [cytoplasm]
   Genes: galP

69. L-glutamine transport via ABC system (GLNabc), EC 3.6.3.21
   ATP [cytoplasm] + L-Glutamine [extracellular] + H2O [cytoplasm] -> ADP [cytoplasm] + L-Glutamine [cytoplasm] + H+ [cytoplasm] + Phosphate [cytoplasm]
   Genes: glnP and glnH and glnQ

70. L-glutamate transport via ABC system (GLUabc), EC 3.6.3.21
   ATP [cytoplasm] + L-Glutamate [extracellular] + H2O [cytoplasm] -> ADP [cytoplasm] + L-Glutamate [cytoplasm] + H+ [cytoplasm] + Phosphate [cytoplasm]
   Genes: gltK and gltJ and gltI and gltL

71. L-glutamate transport via proton symport, reversible (GLUt2r)
   L-Glutamate [extracellular] + H+ [extracellular] <-> L-Glutamate [cytoplasm] + H+ [cytoplasm]
   Genes: gltP

72. Na+/glutamate symport (GLUt4)
   L-Glutamate [extracellular] + Sodium [extracellular] -> L-Glutamate [cytoplasm] + Sodium [cytoplasm]
   Genes: gltS

73. Glyceraldehyde facilitated diffusion (GLYALDt)
   D-Glyceraldehyde [extracellular] <-> D-Glyceraldehyde [cytoplasm]
   Genes: glpF
   Evidence: PMID 6998951

74. sn-Glycerol 3-phosphate transport via ABC system (GLYC3Pabc), EC 3.6.3.20
   ATP [cytoplasm] + Glycerol 3-phosphate [extracellular] + H2O [cytoplasm] -> ADP [cytoplasm] + Glycerol 3-phosphate [cytoplasm] + H+ [cytoplasm] + Phosphate [cytoplasm]
   Genes: ugpE and ugpB and ugpA and ugpC

75. Glycerol-3-phosphate : phosphate antiporter (GLYC3Pt6)
   Glycerol 3-phosphate [extracellular] + Phosphate [cytoplasm] -> Glycerol 3-phosphate [cytoplasm] + Phosphate [extracellular]
   Genes: glpT

76. glycolate transport via proton symport, reversible (GLYCLTt2r)
   Glycolate [extracellular] + H+ [extracellular] <-> Glycolate [cytoplasm] + H+ [cytoplasm]
   Genes: glcA or lldP
   Evidence: PMID 11785976

77. glycerol transport via channel (GLYCt)
   Glycerol [cytoplasm] <-> Glycerol [extracellular]
   Genes: glpF
   Evidence: PMID 6998951

78. glycine reversible transport via proton symport (GLYt2r)
   Glycine [extracellular] + H+ [extracellular] <-> Glycine [cytoplasm] + H+ [cytoplasm]
   Genes: yeaV or cycA or yaaJ

79. guanosine transport in via proton symport (GSNt2)
   Guanosine [extracellular] + H+ [extracellular] -> Guanosine [cytoplasm] + H+ [cytoplasm]
   Genes: nupG

80. Guanine transport (GUAt)
   Guanine [extracellular] <-> Guanine [cytoplasm]

81. H2O transport via diffusion (H2Ot)
   H2O [extracellular] <-> H2O [cytoplasm]
   Note: renamed from H20t5 to H2Ot NCD

82. Hexadecanoate transport via proton symport (HDCAt2)
   H+ [extracellular] + Hexadecanoate (n-C16:0) [extracellular] -> H+ [cytoplasm] + Hexadecanoate (n-C16:0) [cytoplasm]
   Genes: fadL
   Evidence: PMID 10328825

83. L-histidine transport via ABC system (HISabc), EC 3.6.3.21
   ATP [cytoplasm] + H2O [cytoplasm] + L-Histidine [extracellular] -> ADP [cytoplasm] + H+ [cytoplasm] + L-Histidine [cytoplasm] + Phosphate [cytoplasm]
   Genes: hisJ and hisQ and hisM and hisP

84. L-histidine reversible transport via proton symport (HISt2r)
   H+ [extracellular] + L-Histidine [extracellular] <-> H+ [cytoplasm] + L-Histidine [cytoplasm]
   Genes: aroP

85. Hypoxanthine transport (HYXNt)
   Hypoxanthine [extracellular] <-> Hypoxanthine [cytoplasm]

86. L-idonate transport via proton symport, reversible (IDONt2r), EC 3.6.3
   H+ [extracellular] + L-Idonate [extracellular] <-> H+ [cytoplasm] + L-Idonate [cytoplasm]
   Genes: idnT
   Evidence: PMID 9658018

87. L-isoleucine transport via ABC system (ILEabc)
   ATP [cytoplasm] + H2O [cytoplasm] + L-Isoleucine [extracellular] -> ADP [cytoplasm] + H+ [cytoplasm] + L-Isoleucine [cytoplasm] + Phosphate [cytoplasm]
   Genes: livG and livJ and livH and livF and livM

88. L-isoleucine reversible transport via proton symport (ILEt2r)
   H+ [extracellular] + L-Isoleucine [extracellular] <-> H+ [cytoplasm] + L-Isoleucine [cytoplasm]
   Genes: brnQ

89. Indole transport via proton symport, reversible (INDOLEt2r)
   H+ [extracellular] + Indole [extracellular] <-> H+ [cytoplasm] + Indole [cytoplasm]
   Genes: mtr
   Evidence: PMID 11752253, 1917834

90. inosine transport in via proton symport (INSt2)
   H+ [extracellular] + Inosine [extracellular] -> H+ [cytoplasm] + Inosine [cytoplasm]
   Genes: nupG

91. inosine transport in via proton symport, reversible (INSt2r)
   H+ [extracellular] + Inosine [extracellular] <-> H+ [cytoplasm] + Inosine [cytoplasm]
   Genes: xapB
   Evidence: PMID 11466294

92. Potassium ABC transporter (Kabc), EC 3.6.3.10, 3.6.3.12
   ATP [cytoplasm] + H2O [cytoplasm] + potassium [extracellular] -> ADP [cytoplasm] + H+ [cytoplasm] + potassium [cytoplasm] + Phosphate [cytoplasm]
   Genes: kdpA and kdpB and kdpC

93. potassium reversible transport  via proton symport (Kt2r)
   H+ [extracellular] + potassium [extracellular] <-> H+ [cytoplasm] + potassium [cytoplasm]
   Genes: trkG or trkH

94. Lactose transport via proton symport (LCTSt)
   H+ [extracellular] + Lactose [extracellular] <-> H+ [cytoplasm] + Lactose [cytoplasm]
   Genes: lacY

95. L-leucine transport via ABC system (LEUabc)
   ATP [cytoplasm] + H2O [cytoplasm] + L-Leucine [extracellular] -> ADP [cytoplasm] + H+ [cytoplasm] + L-Leucine [cytoplasm] + Phosphate [cytoplasm]
   Genes: (livG and livJ and livH and livF and livM) or (livG and livF and livH and livK and livM)

96. L-leucine reversible transport via proton symport (LEUt2r)
   H+ [extracellular] + L-Leucine [extracellular] <-> H+ [cytoplasm] + L-Leucine [cytoplasm]
   Genes: brnQ

97. L-lysine transport via ABC system (LYSabc), EC 3.6.3.21
   ATP [cytoplasm] + H2O [cytoplasm] + L-Lysine [extracellular] -> ADP [cytoplasm] + H+ [cytoplasm] + L-Lysine [cytoplasm] + Phosphate [cytoplasm]
   Genes: argT and hisM and hisQ and hisP

98. L-lactate reversible transport via proton symport (L-LACt2r)
   H+ [extracellular] + L-Lactate [extracellular] <-> H+ [cytoplasm] + L-Lactate [cytoplasm]
   Genes: glcA or lldP
   Evidence: PMID 11785976

99. maltohexaose transport via ABC system (MALTHXabc)
   ATP [cytoplasm] + H2O [cytoplasm] + Maltohexaose [extracellular] -> ADP [cytoplasm] + H+ [cytoplasm] + Maltohexaose [cytoplasm] + Phosphate [cytoplasm]
   Genes: malG and malK and malF and lamB and malE
   Evidence: PMID 9529892

100. maltopentaose transport via ABC system (MALTPTabc)
   ATP [cytoplasm] + H2O [cytoplasm] + Maltopentaose [extracellular] -> ADP [cytoplasm] + H+ [cytoplasm] + Maltopentaose [cytoplasm] + Phosphate [cytoplasm]
   Genes: malK and malG and malF and lamB and malE
   Evidence: PMID 9529892

101. Maltotriose transport via ABC system (MALTTRabc), EC 3.6.3
   ATP [cytoplasm] + H2O [cytoplasm] + Maltotriose [extracellular] -> ADP [cytoplasm] + H+ [cytoplasm] + Maltotriose [cytoplasm] + Phosphate [cytoplasm]
   Genes: malG and malK and malF and lamB and malE
   Evidence: PMID 9529892

102. maltotetraose transport via ABC system (MALTTTRabc), EC 3.6.3
   ATP [cytoplasm] + H2O [cytoplasm] + Maltotetraose [extracellular] -> ADP [cytoplasm] + H+ [cytoplasm] + Maltotetraose [cytoplasm] + Phosphate [cytoplasm]
   Genes: malK and malG and malF and lamB and malE
   Evidence: PMID 9529892

103. maltose transport via ABC system (MALTabc), EC 3.6.3.19
   ATP [cytoplasm] + H2O [cytoplasm] + Maltose [extracellular] -> ADP [cytoplasm] + H+ [cytoplasm] + Maltose [cytoplasm] + Phosphate [cytoplasm]
   Genes: malK and malG and malF and lamB and malE
   Evidence: PMID 9529892

104. maltose transport via PEP:Pyr PTS (MALTpts)
   Maltose [extracellular] + Phosphoenolpyruvate [cytoplasm] -> Maltose 6'-phosphate [cytoplasm] + Pyruvate [cytoplasm]
   Genes: malX and ptsH and crr and ptsI and lamB

105. Malate transport via proton symport (2 H) (MALt2_2)
   2 H+ [extracellular] + L-Malate [extracellular] -> 2 H+ [cytoplasm] + L-Malate [cytoplasm]
   Genes: dctA
   Evidence: PMID 11803016

106. Malate transport via proton symport (3 H) (MALt2_3)
   3 H+ [extracellular] + L-Malate [extracellular] -> 3 H+ [cytoplasm] + L-Malate [cytoplasm]
   Genes: dcuB or dcuA
   Evidence: PMID 11803016

107. Mannose-6-phosphate transport via phosphate antiport (MAN6Pt6_2)
   D-Mannose 6-phosphate [extracellular] + 2 Phosphate [cytoplasm] -> D-Mannose 6-phosphate [cytoplasm] + 2 Phosphate [extracellular]
   Genes: uhpT

108. D-mannose transport via PEP:Pyr PTS (MANpts)
   D-Mannose [extracellular] + Phosphoenolpyruvate [cytoplasm] -> D-Mannose 6-phosphate [cytoplasm] + Pyruvate [cytoplasm]
   Genes: ptsH and ptsI and manY and manZ and manX

109. melibiose transport in via symport (MELIBt2)
   H+ [extracellular] + Melibiose [extracellular] -> H+ [cytoplasm] + Melibiose [cytoplasm]
   Genes: melB
   Evidence: PMID 11695924

110. D-methionine transport via ABC system (METDabc)
   ATP [cytoplasm] + H2O [cytoplasm] + D-Methionine [extracellular] -> ADP [cytoplasm] + H+ [cytoplasm] + D-Methionine [cytoplasm] + Phosphate [cytoplasm]
   Genes: metQ and metN and metI
   Evidence: PMID 12218041

111. L-methionine transport via ABC system (METabc)
   ATP [cytoplasm] + H2O [cytoplasm] + L-Methionine [extracellular] -> ADP [cytoplasm] + H+ [cytoplasm] + L-Methionine [cytoplasm] + Phosphate [cytoplasm]
   Genes: metQ and metN and metI
   Evidence: PMID 12218041

112. mannitol transport via PEP:Pyr PTS (MNLpts)
   D-Mannitol [extracellular] + Phosphoenolpyruvate [cytoplasm] -> D-Mannitol 1-phosphate [cytoplasm] + Pyruvate [cytoplasm]
   Genes: ptsH and ptsI and mtlA

113. Nicotinic acid uptake (NACUP)
   Nicotinate [extracellular] -> Nicotinate [cytoplasm]

114. sodium proton antiporter (H:NA is 1:1) (NAt3_1)
   H+ [extracellular] + Sodium [cytoplasm] <-> H+ [cytoplasm] + Sodium [extracellular]
   Genes: chaA

115. sodium proton antiporter (H:NA is 1.5) (NAt3_1.5)
   3 H+ [extracellular] + 2 Sodium [cytoplasm] -> 3 H+ [cytoplasm] + 2 Sodium [extracellular]
   Genes: nhaB

116. sodium proton antiporter (H:NA is 2) (NAt3_2)
   2 H+ [extracellular] + Sodium [cytoplasm] -> 2 H+ [cytoplasm] + Sodium [extracellular]
   Genes: nhaA

117. ammonia reversible transport (NH4t)
   Ammonium [extracellular] <-> Ammonium [cytoplasm]
   Genes: amtB
   Evidence: PMID 11891327

118. NMN permease (NMNP)
   NMN [extracellular] -> NMN [cytoplasm]
   Genes: pnuC

119. NMN transport via NMN glycohydrolase (NMNt7), EC 3.2.2.14
   H2O [cytoplasm] + NMN [extracellular] -> H+ [cytoplasm] + Nicotinamide [cytoplasm] + alpha-D-Ribose 5-phosphate [cytoplasm]

120. o2 transport (diffusion) (O2t)
   O2 [extracellular] <-> O2 [cytoplasm]
   Note: tv renamed from O2TP to O2t to avoid confusion with transport reaction from cytosol to peroxisome NCD

121. Octadecanoate transport via proton symport (OCDCAt2)
   H+ [extracellular] + octadecanoate (n-C18:0) [extracellular] -> H+ [cytoplasm] + octadecanoate (n-C18:0) [cytoplasm]
   Genes: fadL
   Evidence: PMID 10328825

122. L-phenylalanine reversible transport via proton symport (PHEt2r)
   H+ [extracellular] + L-Phenylalanine [extracellular] <-> H+ [cytoplasm] + L-Phenylalanine [cytoplasm]
   Genes: aroP or pheP

123. phosphate transport via ABC system (PIabc), EC 3.6.3.27
   ATP [cytoplasm] + H2O [cytoplasm] + Phosphate [extracellular] -> ADP [cytoplasm] + H+ [cytoplasm] + 2 Phosphate [cytoplasm]
   Genes: pstB and pstC and pstA and pstS

124. phosphate reversible transport via symport (PIt2r)
   H+ [extracellular] + Phosphate [extracellular] <-> H+ [cytoplasm] + Phosphate [cytoplasm]
   Genes: pitA or pitB

125. Pantothenate sodium symporter (PNTOt4)
   Sodium [extracellular] + (R)-Pantothenate [extracellular] -> Sodium [cytoplasm] + (R)-Pantothenate [cytoplasm]
   Genes: panF

126. L-proline transport via ABC system (PROabc)
   ATP [cytoplasm] + H2O [cytoplasm] + L-Proline [extracellular] -> ADP [cytoplasm] + H+ [cytoplasm] + Phosphate [cytoplasm] + L-Proline [cytoplasm]
   Genes: proX and proV and proW

127. L-proline reversible transport via proton symport (PROt2r)
   H+ [extracellular] + L-Proline [extracellular] <-> H+ [cytoplasm] + L-Proline [cytoplasm]
   Genes: proP

128. Na+/Proline-L symporter (PROt4)
   Sodium [extracellular] + L-Proline [extracellular] -> Sodium [cytoplasm] + L-Proline [cytoplasm]
   Genes: putP

129. putrescine transport via ABC system (PTRCabc), EC 3.6.3.31
   ATP [cytoplasm] + H2O [cytoplasm] + Putrescine [extracellular] -> ADP [cytoplasm] + H+ [cytoplasm] + Phosphate [cytoplasm] + Putrescine [cytoplasm]
   Genes: (potG and potI and potF and potH) or (ydcV and ydcU and ydcS and ydcT) or (potD and potB and potC and potA)

130. putrescine/ornithine antiporter (PTRCORNt7)
   Ornithine [cytoplasm] + Putrescine [extracellular] <-> Ornithine [extracellular] + Putrescine [cytoplasm]
   Genes: potE
   Evidence: PMID 9045651

131. ornithine transport via ABC system (ORNabc), EC 3.6.3.21
   ATP [cytoplasm] + H2O [cytoplasm] + Ornithine [extracellular] -> ADP [cytoplasm] + H+ [cytoplasm] + Ornithine [cytoplasm] + Phosphate [cytoplasm]
   Genes: argT and hisQ and hisM and hisP

132. putrescine transport in via proton symport, reversible (PTRCt2r)
   H+ [extracellular] + Putrescine [extracellular] <-> H+ [cytoplasm] + Putrescine [cytoplasm]
   Genes: potE
   Evidence: PMID 9045651

133. D-ribose transport via ABC system (RIBabc), EC 3.6.3.17
   ATP [cytoplasm] + H2O [cytoplasm] + D-Ribose [extracellular] -> ADP [cytoplasm] + H+ [cytoplasm] + Phosphate [cytoplasm] + D-Ribose [cytoplasm]
   Genes: (ytfR and yjfF and ytfT and ytfQ and ytfR) or (rbsC and rbsA and rbsB and rbsD)

134. L-rhamnose transport via proton symport (RMNt)
   H+ [extracellular] + L-Rhamnose [extracellular] -> H+ [cytoplasm] + L-Rhamnose [cytoplasm]
   Genes: rhaT

135. D-sorbitol transport via PEP:Pyr PTS (SBTpts)
   Phosphoenolpyruvate [cytoplasm] + D-Sorbitol [extracellular] -> Pyruvate [cytoplasm] + D-Sorbitol 6-phosphate [cytoplasm]
   Genes: srlE and ptsH and srlA and ptsI and srlB

136. L-serine reversible transport via proton symport (SERt2r)
   H+ [extracellular] + L-Serine [extracellular] <-> H+ [cytoplasm] + L-Serine [cytoplasm]
   Genes: tdcC or sdaC
   Evidence: PMID 12097162

137. L-serine via sodium symport (SERt4)
   Sodium [extracellular] + L-Serine [extracellular] -> Sodium [cytoplasm] + L-Serine [cytoplasm]
   Genes: sstT
   Evidence: PMID 12097162

138. spermidine transport via ABC system (SPMDabc), EC 3.6.3.31
   ATP [cytoplasm] + H2O [cytoplasm] + Spermidine [extracellular] -> ADP [cytoplasm] + H+ [cytoplasm] + Phosphate [cytoplasm] + Spermidine [cytoplasm]
   Genes: (ydcV and ydcU and ydcS and ydcT) or (potD and potC and potB and potA)

139. sucrose transport via PEP:Pyr PTS (SUCpts)
   Phosphoenolpyruvate [cytoplasm] + Sucrose [extracellular] -> Pyruvate [cytoplasm] + Sucrose 6-phosphate [cytoplasm]
   Genes: ptsH and crr and murP and ptsI

140. sulfate transport via ABC system (SULabc), EC 3.6.3.25
   ATP [cytoplasm] + H2O [cytoplasm] + Sulfate [extracellular] -> ADP [cytoplasm] + H+ [cytoplasm] + Phosphate [cytoplasm] + Sulfate [cytoplasm]
   Genes: (cysA and cysP and cysW and cysU) or (cysA and cysW and cysU and cysZ and sbp)
   Evidence: PMID 7608089

141. taurine transport via ABC system (TAURabc), EC 3.6.3.36
   ATP [cytoplasm] + H2O [cytoplasm] + Taurine [extracellular] -> ADP [cytoplasm] + H+ [cytoplasm] + Phosphate [cytoplasm] + Taurine [cytoplasm]
   Genes: tauA and tauC and tauB
   Evidence: PMID 10781534

142. thymidine transport in via proton symport (THMDt2)
   H+ [extracellular] + Thymidine [extracellular] -> H+ [cytoplasm] + Thymidine [cytoplasm]
   Genes: nupG or nupC

143. thymidine transport in via proton symport, reversible (THMDt2r)
   H+ [extracellular] + Thymidine [extracellular] <-> H+ [cytoplasm] + Thymidine [cytoplasm]
   Genes: xapB
   Evidence: PMID 11466294

144. thiamine transport via ABC system (THMabc)
   ATP [cytoplasm] + H2O [cytoplasm] + Thiamin [extracellular] -> ADP [cytoplasm] + H+ [cytoplasm] + Phosphate [cytoplasm] + Thiamin [cytoplasm]
   Genes: thiQ and thiP and thiB
   Evidence: PMID 12175925

145. L-threonine transport via ABC system (THRabc)
   ATP [cytoplasm] + H2O [cytoplasm] + L-Threonine [extracellular] -> ADP [cytoplasm] + H+ [cytoplasm] + Phosphate [cytoplasm] + L-Threonine [cytoplasm]
   Genes: livG and livH and livJ and livF and livM
   Evidence: PMID 4583203

146. L-threonine reversible transport via proton symport (THRt2r)
   H+ [extracellular] + L-Threonine [extracellular] <-> H+ [cytoplasm] + L-Threonine [cytoplasm]
   Genes: tdcC
   Evidence: PMID 12097162

147. L-threonine  via sodium symport (THRt4)
   Sodium [extracellular] + L-Threonine [extracellular] -> Sodium [cytoplasm] + L-Threonine [cytoplasm]
   Genes: sstT
   Evidence: PMID 9852024

148. trehalose transport via PEP:Pyr PTS (TREpts), EC 2.7.1.69
   Phosphoenolpyruvate [cytoplasm] + Trehalose [extracellular] -> Pyruvate [cytoplasm] + alpha,alpha'-Trehalose 6-phosphate [cytoplasm]
   Genes: ptsH and crr and ptsI and treB

149. L-tryptophan reversible transport via proton symport (TRPt2r)
   H+ [extracellular] + L-Tryptophan [extracellular] <-> H+ [cytoplasm] + L-Tryptophan [cytoplasm]
   Genes: aroP or tnaB or mtr

150. thiosulfate transport via ABC system (TSULabc), EC 3.6.3.25
   ATP [cytoplasm] + H2O [cytoplasm] + Thiosulfate [extracellular] -> ADP [cytoplasm] + H+ [cytoplasm] + Phosphate [cytoplasm] + Thiosulfate [cytoplasm]
   Genes: (cysA and cysW and sbp and cysU) or (cysA and cysP and cysW and cysU)
   Evidence: PMID 7608089

151. Tetradecanoate transport via proton symport (TTDCAt2)
   H+ [extracellular] + tetradecanoate (n-C14:0) [extracellular] -> H+ [cytoplasm] + tetradecanoate (n-C14:0) [cytoplasm]
   Genes: fadL
   Evidence: PMID 10328825

152. L-tyrosine reversible transport via proton symport (TYRt2r)
   H+ [extracellular] + L-Tyrosine [extracellular] <-> H+ [cytoplasm] + L-Tyrosine [cytoplasm]
   Genes: pheP or aroP or tyrP
   Evidence: PMID 12374816

153. uracil transport in via proton symport (URAt2)
   H+ [extracellular] + Uracil [extracellular] -> H+ [cytoplasm] + Uracil [cytoplasm]
   Genes: uraA

154. Urea transport via facilitate diffusion (UREAt)
   Urea [extracellular] <-> Urea [cytoplasm]
   Genes: glpF
   Evidence: PMID 6998951

155. uridine transport in via proton symport (URIt2)
   H+ [extracellular] + Uridine [extracellular] -> H+ [cytoplasm] + Uridine [cytoplasm]
   Genes: nupG or nupC

156. uridine transport in via proton symport, reversible (URIt2r)
   H+ [extracellular] + Uridine [extracellular] <-> H+ [cytoplasm] + Uridine [cytoplasm]
   Genes: xapB
   Evidence: PMID 11466294

157. L-valine transport via ABC system (VALabc)
   ATP [cytoplasm] + H2O [cytoplasm] + L-Valine [extracellular] -> ADP [cytoplasm] + H+ [cytoplasm] + Phosphate [cytoplasm] + L-Valine [cytoplasm]
   Genes: livG and livF and livJ and livH and livM

158. L-valine reversible transport via proton symport (VALt2r)
   H+ [extracellular] + L-Valine [extracellular] <-> H+ [cytoplasm] + L-Valine [cytoplasm]
   Genes: brnQ

159. xanthine reversible transport (XANt)
   Xanthine [extracellular] <-> Xanthine [cytoplasm]

160. Xanthosine transport via proton symport (XTSNt2r)
   H+ [extracellular] + Xanthosine [extracellular] <-> H+ [cytoplasm] + Xanthosine [cytoplasm]
   Genes: xapB
   Evidence: PMID 11466294

161. D-xylose transport via ABC system (XYLabc)
   ATP [cytoplasm] + H2O [cytoplasm] + D-Xylose [extracellular] -> ADP [cytoplasm] + H+ [cytoplasm] + Phosphate [cytoplasm] + D-Xylose [cytoplasm]
   Genes: xylH and xylF and xylG

162. nitrite transport in via proton symport, reversible (NO2t2r)
   H+ [extracellular] + Nitrite [extracellular] <-> H+ [cytoplasm] + Nitrite [cytoplasm]
   Genes: narK or nirC
   Evidence: PMID 11967075

163. nitrate transport in via nitrite antiport (NO3t7)
   Nitrite [cytoplasm] + Nitrate [extracellular] -> Nitrite [extracellular] + Nitrate [cytoplasm]
   Genes: narK or narU
   Evidence: PMID 11967075